Sphingolipid metabolism in Escherichia coli (strain B / BL21-DE3)
Subsystem of Path2Models BMID000000142235, a genome-scale metabolic model of Escherichia coli (strain B / BL21-DE3). It holds 4 reactions and 3 genes.
The model assigns no subsystems; reactions are grouped by the KEGG pathway of their KEGG reaction, so a group may be only a fragment of its pathway. Arrows are two-way because the pipeline did not curate directions.

1. Digalactosylceramide galactohydrolase, EC 3.2.1.22
   H2O + lactosyl-N-acylsphingosine ⇌ D-galactosyl-N-acylsphingosine + D-galactopyranose  (intracellular)
   Genes: B21_03951

2. Sulfatide sulfohydrolase, EC 3.1.6.1, 3.1.6.8
   2 H(+) + D-galactosyl-N-acylsphingosine + sulfate ⇌ galactosylceramide sulfate + H2O  (intracellular)
   Genes: B21_03625

3. R06099, EC 3.2.1.23
   H2O + lactosyl-N-acylsphingosine ⇌ beta-D-glucosyl-(1<->1)-ceramide + D-galactopyranose  (intracellular)
   Genes: B21_00302

4. UDP-galactose:beta-D-glucosyl-(1<->1)-ceramide beta-1,4-galactosyltransferase, EC 2.4.1.274, 2.4.1.275
   H(+) + UDP + lactosyl-N-acylsphingosine ⇌ beta-D-glucosyl-(1<->1)-ceramide + UDP-alpha-D-galactose  (intracellular)
   Genes: B21_00302

Genes: B21_03951, B21_00302, B21_03625